C4 photosynthetic carbon assimilation cycle in an organism or community that the file does not name
Subsystem of PlantCoreMetabolism v1.3.0 (cropsinsilico/tissue-specific-FBA-models), a genome-scale metabolic model of an organism or community that the file does not name. It holds 4 reactions.

1. MALIC-NADP-RXN:Malate dehydrogenase (oxaloacetate decarboxylating) (NADP+) (MALIC_NADP_RXN_p), EC 1.1.1.40
   L-Malate + NADP -> CARBON-DIOXIDE + NADPH + Pyruvate  (plastid)

2. PYRUVATEORTHOPHOSPHATE-DIKINASE-RXN:Pyruvate,phosphate dikinase (PYRUVATEORTHOPHOSPHATE_DIKINASE_RXN_p), EC 2.7.9.1
   0.1 aATP + Pyruvate + Pi + 0.9 ATP -> AMP + 1.55 H+ + 0.55 PPi + 0.45 bPPI + PHOSPHO-ENOL-PYRUVATE  (plastid)

3. MALIC-NADP-RXN:Malate dehydrogenase (oxaloacetate decarboxylating) (NADP+) (MALIC_NADP_RXN_c), EC 1.1.1.40
   NADP + L-Malate -> NADPH + Pyruvate + CARBON-DIOXIDE  (cytoplasm)

4. PYRUVATEORTHOPHOSPHATE-DIKINASE-RXN:Pyruvate,phosphate dikinase (PYRUVATEORTHOPHOSPHATE_DIKINASE_RXN_c), EC 2.7.9.1
   Pyruvate + 0.7 Pi + 0.35 aATP + 0.3 aPi + 0.65 ATP -> 1.3 H+ + 0.35 aPPI + AMP + 0.65 PPi + PHOSPHO-ENOL-PYRUVATE  (cytoplasm)